# Base excision repair - Actinoplanes sp. NBRC 14428
KEGG pathway actr03410
Organism: Actinoplanes sp. NBRC 14428 (Prokaryotes > Bacteria > Actinomycetota > Actinoplanes)
Projected from a reference pathway through KEGG orthologs, so not all of it need apply to this organism.
Class: Genetic Information Processing > Replication and repair

## Genes
* nth (Asp14428_50850): endonuclease III [K10773; EC 3.2.2.-, 4.2.99.18]
* ung (Asp14428_37850): uracil-DNA glycosylase [K03648; EC 3.2.2.27]
* Asp14428_51410: adenine glycosylase [K03575; EC 3.2.2.31]
* Asp14428_72900: putative 3-methyladenine DNA glycosylase [K03652; EC 3.2.2.21]
* mutM_1 (Asp14428_48320): formamidopyrimidine-DNA glycosylase [K10563; EC 3.2.2.23, 4.2.99.18]
* mutM_2 (Asp14428_61520): formamidopyrimidine-DNA glycosylase [K10563; EC 3.2.2.23, 4.2.99.18]
* nei_1 (Asp14428_58780): endonuclease VIII [K05522; EC 3.2.2.-, 4.2.99.18]
* nei_2 (Asp14428_62950): putative endonuclease 8 2 [K05522; EC 3.2.2.-, 4.2.99.18]
* alkA (Asp14428_69060): DNA-3-methyladenine glycosylase II [K01247; EC 3.2.2.21]
* Asp14428_55520: DNA-3-methyladenine glycosylase [K13529; EC 3.2.2.21]
* Asp14428_53570: DNA-3-methyladenine glycosylase I [K01246; EC 3.2.2.20]
* Asp14428_23760: hypothetical protein [K03649; EC 3.2.2.28]
* Asp14428_36660: uracil-DNA glycosylase [K21929; EC 3.2.2.27]
* dpo (Asp14428_63110): uracil-DNA glycosylase [K21929; EC 3.2.2.27]
* Asp14428_68260: hypothetical protein [K01142; EC 3.1.11.2]
* xthA (Asp14428_78390): exodeoxyribonuclease III [K01142; EC 3.1.11.2]
* nfo_1 (Asp14428_25840): putative endonuclease 4 [K01151; EC 3.1.21.2]
* nfo_2 (Asp14428_47490): deoxyribonuclease IV [K01151; EC 3.1.21.2]
* Asp14428_24470: DNA polymerase I [K02335; EC 2.7.7.7]
* ligA2 (Asp14428_09010): DNA ligase 2 [K01972; EC 6.5.1.2]
* Asp14428_60320: hypothetical protein [K01972; EC 6.5.1.2]
